Cardiolipin Biosynthesis CL(13:0/13:0/i-22:0/i-24:0) (SMP0665989)

Organism: Rattus norvegicus
Category: Metabolite Pathway / Metabolic
Propagated by homology from SMP0225488

Description
Cardiolipin (CL) is an important component of the inner mitochondrial membrane where it constitutes about 20% of the total lipid composition. It is essential for the optimal function of numerous enzymes that are involved in mitochondrial energy metabolism (Wikipedia). Cardiolipin biosynthesis occurs mainly in the mitochondria, but there also exists an alternative synthesis route for CDP-diacylglycerol that takes place in the endoplasmic reticulum. This second route may supplement this pathway. All membrane-localized enzymes are coloured dark green in the image. First, dihydroxyacetone phosphate (or glycerone phosphate) from glycolysis is used by the cytosolic enzyme glycerol-3-phosphate dehydrogenase [NAD(+)] to synthesize sn-glycerol 3-phosphate. Second, the mitochondrial outer membrane enzyme glycerol-3-phosphate acyltransferase esterifies an acyl-group to the sn-1 position of sn-glycerol 3-phosphate to form 1-acyl-sn-glycerol 3-phosphate (lysophosphatidic acid or LPA). Third, the enzyme 1-acyl-sn-glycerol-3-phosphate acyltransferase converts LPA into phosphatidic acid (PA or 1,2-diacyl-sn-glycerol 3-phosphate) by esterifying an acyl-group to the sn-2 position of the glycerol backbone. PA is then transferred to the inner mitochondrial membrane to continue cardiolipin synthesis. Fourth, magnesium-dependent phosphatidate cytidylyltransferase catalyzes the conversion of PA into CDP-diacylglycerol. Fifth, CDP-diacylglycerol--glycerol-3-phosphate 3-phosphatidyltransferase synthesizes phosphatidylglycerophosphate (PGP). Sixth, phosphatidylglycerophosphatase and protein-tyrosine phosphatase dephosphorylates PGP to form phosphatidylglycerol (PG). Last, cardiolipin synthase catalyzes the synthesis of cardiolipin by transferring a phosphatidyl group from a second CDP-diacylglycerol to PG. It requires a divalent metal cation cofactor.

References
PMID 15057822, PMID 22673903, PMID 15489334, PMID 15632090